Cardiolipin Biosynthesis CL(16:1(9Z)/20:4(5Z,8Z,11Z,14Z)/18:1(9Z)/20:4(5Z,8Z,11Z,14Z)) (SMP0093252, PW094273)

Organism: Rattus norvegicus
Category: Metabolic

Summary:
Cardiolipin (CL) is an important component of the inner mitochondrial membrane where it constitutes about 20% of the total lipid composition. It is essential for the optimal function of numerous enzymes that are involved in mitochondrial energy metabolism (Wikipedia). Cardiolipin biosynthesis occurs mainly in the mitochondria, but there also exists an alternative synthesis route for CDP-diacylglycerol that takes place in the endoplasmic reticulum. This second route may supplement this pathway. All membrane-localized enzymes are coloured dark green in the image. First, dihydroxyacetone phosphate (or glycerone phosphate) from glycolysis is used by the cytosolic enzyme glycerol-3-phosphate dehydrogenase [NAD(+)] to synthesize sn-glycerol 3-phosphate. Second, the mitochondrial outer membrane enzyme glycerol-3-phosphate acyltransferase esterifies an acyl-group to the sn-1 position of sn-glycerol 3-phosphate to form 1-acyl-sn-glycerol 3-phosphate (lysophosphatidic acid or LPA). Third, the enzyme 1-acyl-sn-glycerol-3-phosphate acyltransferase converts LPA into phosphatidic acid (PA or 1,2-diacyl-sn-glycerol 3-phosphate) by esterifying an acyl-group to the sn-2 position of the glycerol backbone. PA is then transferred to the inner mitochondrial membrane to continue cardiolipin synthesis. Fourth, magnesium-dependent phosphatidate cytidylyltransferase catalyzes the conversion of PA into CDP-diacylglycerol. Fifth, CDP-diacylglycerol--glycerol-3-phosphate 3-phosphatidyltransferase synthesizes phosphatidylglycerophosphate (PGP). Sixth, phosphatidylglycerophosphatase and protein-tyrosine phosphatase dephosphorylates PGP to form phosphatidylglycerol (PG). Last, cardiolipin synthase catalyzes the synthesis of cardiolipin by transferring a phosphatidyl group from a second CDP-diacylglycerol to PG. It requires a divalent metal cation cofactor.

Steps:
1. NADH + Dihydroxyacetone phosphate + Hydrogen Ion => NAD + Glycerol 3-phosphate; catalysed by Glycerol-3-phosphate dehydrogenase [NAD(+)], cytoplasmic (Gpd1l)
2. Palmitoleyl-CoA + Glycerol 3-phosphate => Coenzyme A + LPA(16:1(9Z)/0:0); catalysed by Glycerol-3-phosphate acyltransferase 2, mitochondrial (Gpat2)
3. LPA(16:1(9Z)/0:0) + Arachidonyl-CoA => Coenzyme A + PA(16:1(9Z)/20:4(5Z,8Z,11Z,14Z)); catalysed by 1-acylglycerol-3-phosphate O-acyltransferase 1
4. Transport: PA(16:1(9Z)/20:4(5Z,8Z,11Z,14Z)) [Mitochondrial Outer Membrane] => PA(16:1(9Z)/20:4(5Z,8Z,11Z,14Z)) [Mitochondrial Inner Membrane]
5. Cytidine triphosphate + PA(16:1(9Z)/20:4(5Z,8Z,11Z,14Z)) => Pyrophosphate + CDP-DG(16:1(9Z)/20:4(5Z,8Z,11Z,14Z)); catalysed by Phosphatidate cytidylyltransferase (Cds2); EC 2.7.7.41
6. CDP-DG(16:1(9Z)/20:4(5Z,8Z,11Z,14Z)) + Glycerol 3-phosphate => Cytidine monophosphate + PGP(16:1(9Z)/20:4(5Z,8Z,11Z,14Z)); catalysed by CDP-diacylglycerol--glycerol-3-phosphate 3-phosphatidyltransferase (Pgs1); EC 2.7.8.5
7. Water + PGP(16:1(9Z)/20:4(5Z,8Z,11Z,14Z)) => Phosphate + PG(16:1(9Z)/20:4(5Z,8Z,11Z,14Z)); catalysed by Phosphatidylglycerophosphatase and protein-tyrosine phosphatase 1 (Ptpmt1)
8. CDP-DG(18:1(9Z)/20:4(5Z,8Z,11Z,14Z)) + PG(16:1(9Z)/20:4(5Z,8Z,11Z,14Z)) => CL(16:1(9Z)/20:4(5Z,8Z,11Z,14Z)/18:1(9Z)/20:4(5Z,8Z,11Z,14Z)) + Cytidine monophosphate; catalysed by Cardiolipin synthase (CMP-forming) (Crls1)

Linked pathways:
Glycolysis via Dihydroxyacetone phosphate

Proteins:
Phosphatidate cytidylyltransferase (Cds2, G3V8W2); Phosphatidylglycerophosphatase and protein-tyrosine phosphatase 1 (Ptpmt1, G3V7B6); CDP-diacylglycerol--glycerol-3-phosphate 3-phosphatidyltransferase (Pgs1, D4A5W8); Cardiolipin synthase (CMP-forming) (Crls1, Q5U2V5); Glycerol-3-phosphate dehydrogenase [NAD(+)] (Gpd1l, D3ZAP9); Glycerol-3-phosphate acyltransferase 2, mitochondrial (Gpat2, D3ZI76); 1-acylglycerol-3-phosphate O-acyltransferase 1

Metabolites:
Arachidonyl-CoA; CDP-DG(16:1(9Z)/20:4(5Z,8Z,11Z,14Z)); CDP-DG(18:1(9Z)/20:4(5Z,8Z,11Z,14Z)); CL(16:1(9Z)/20:4(5Z,8Z,11Z,14Z)/18:1(9Z)/20:4(5Z,8Z,11Z,14Z)); Coenzyme A; Cytidine monophosphate; Cytidine triphosphate; Dihydroxyacetone phosphate; Glycerol 3-phosphate; Hydrogen Ion; LPA(16:1(9Z)/0:0); NAD; NADH; PA(16:1(9Z)/20:4(5Z,8Z,11Z,14Z)); PG(16:1(9Z)/20:4(5Z,8Z,11Z,14Z)); PGP(16:1(9Z)/20:4(5Z,8Z,11Z,14Z)); Palmitoleyl-CoA; Phosphate; Pyrophosphate; Water